Cyanoamino acid metabolism in Campylobacter hominis (metagenomic species pangenome msp_0963c)
Subsystem of Gut microbiome atlas model msp_0963c, a genome-scale metabolic model of Campylobacter hominis (metagenomic species pangenome msp_0963c). It holds 5 reactions.
The model file names no subsystems; reactions are grouped by the subsystem or pathway that their identifiers have in BiGG, VMH, KEGG or MetaCyc, so a group may be only a fragment of its pathway.

1. gamma-Amino-gamma-cyanobutanoate aminohydrolase (rxn01377), EC 3.5.5.1
   NH3 + L-Glutamate -> 2 H2O + H+ + 4-Amino-4-cyanobutanoic acid  (cytosol)

2. amygdalin beta-glucosidase (rxn02139), EC 3.2.1.117
   H2O + (R)-Amygdalin -> D-Glucose + (R)-Prunasin  (cytosol)

3. (R)-Prunasin beta-D-glucohydrolase (rxn01860), EC 3.2.1.118
   H2O + (R)-Prunasin -> D-Glucose + Mandelonitrile  (cytosol)

4. alpha-Aminopropiononitrile aminohydrolase (rxn02525), EC 3.5.5.1
   NH3 + Alanine -> 2 H2O + H+ + alpha-Aminopropiononitrile  (cytosol)

5. nitrilase (rxn09519), EC 3.5.5.1
   NH3 + L-Alanine -> 2 H2O + H+ + alpha-Aminopropiononitrile  (cytosol)